1249655.3 (emmamglass/PATHGENN): Monoterpenoid biosynthesis
Organism: Ehrlichia chaffeensis str. Saint Vincent
3 reactions and 1 gene.
The model file names no subsystems; reactions are grouped by the subsystem or pathway that their identifiers have in BiGG, VMH, KEGG or MetaCyc, so a group may be only a fragment of its pathway.

1. (-)-Limonene,NADPH:oxygen oxidoreductase (6-hydroxylating), EC 1.14.13.48
   Limonene + NADPH + O2 + H+ → (-)-trans-Carveol + H2O + NADP  (cytosol)
   Genes: ag:AAC25032

2. Carveol Dehydrogenase, EC 1.1.1.243
   NADP + (-)-trans-Carveol ⇌ Carvol + NADPH + H+  (cytosol)
   Genes: ag:AAC25032

3. (-)-Limonene,NADPH:oxygen oxidoreductase (7-hydroxylating), EC 1.14.13.49
   NADPH + O2 + H+ + Limonene → Perillyl alcohol + H2O + NADP  (cytosol)
   Genes: ag:AAC25032